Metabolic pathways - Pigmentiphaga aceris (part 7 of 8)
KEGG pathway pacr01100
Organism: Pigmentiphaga aceris (Prokaryotes > Bacteria > Betaproteobacteria > Pigmentiphaga)
The steps and any description are KEGG's general ones. This genome's genes are matched to them by orthology.

Further reactions:
* Methanesulfonic acid <=> Sulfite. Methanesulfonic acid + Reduced FMN + Oxygen <=> FMN + Sulfite + H2O + Formaldehyde (R10206, EC 1.14.14.34, 1.14.14.5). Catalysed by FMN reductase: ssuE (FXN63_21020); alkanesulfonate monooxygenase: ssuD (FXN63_03735), FXN63_13280, FXN63_13285, FXN63_21875.
* Cob(I)yrinate a,c diamide <=> Adenosyl cobyrinate a,c diamide. Cob(I)yrinate a,c diamide + ATP <=> Adenosyl cobyrinate a,c diamide + Triphosphate (R05220, EC 2.5.1.17). Catalysed by cob(I)alamin adenosyltransferase: FXN63_20350; cob(I)alamin adenosyltransferase: cobO.
* Hypoxanthine <=> Adenine. Adenine + H2O <=> Hypoxanthine + Ammonia (R01244, EC 3.5.4.2). Catalysed by adenine deaminase: FXN63_21170.
* Dimethylallyl diphosphate <=> tRNA containing 6-isopentenyladenosine. Dimethylallyl diphosphate + tRNA adenine <=> Diphosphate + tRNA containing 6-isopentenyladenosine (R01122, EC 2.5.1.75). Catalysed by tRNA dimethylallyltransferase: miaA (FXN63_21080).
* 3-Methyl-2-oxobutanoic acid <=> L-Valine. L-Valine + Pyruvate <=> 3-Methyl-2-oxobutanoic acid + L-Alanine (R01215, EC 2.6.1.66). Catalysed by alanine-synthesizing transaminase: FXN63_09430.
* 3-Methyl-2-oxobutanoic acid <=> [Dihydrolipoyllysine-residue (2-methylpropanoyl)transferase] S-(2-methylpropanoyl)dihydrolipoyllysine. 3-Methyl-2-oxobutanoic acid + Enzyme N6-(lipoyl)lysine <=> [Dihydrolipoyllysine-residue (2-methylpropanoyl)transferase] S-(2-methylpropanoyl)dihydrolipoyllysine + CO2 (R01701, EC 1.2.4.4). Catalysed by 2-oxoisovalerate dehydrogenase E1 component subunit alpha: FXN63_24145; 2-oxoisovalerate dehydrogenase E1 component subunit beta: FXN63_24150.
* 2-Oxobutanoate <=> 2-(alpha-Hydroxypropyl)thiamine diphosphate. 2-Oxobutanoate + Thiamin diphosphate <=> 2-(alpha-Hydroxypropyl)thiamine diphosphate + CO2 (R10996, EC 1.2.4.4). Catalysed by 2-oxoisovalerate dehydrogenase E1 component subunit alpha: FXN63_24145; 2-oxoisovalerate dehydrogenase E1 component subunit beta: FXN63_24150.
* 2-(alpha-Hydroxypropyl)thiamine diphosphate <=> Enzyme N6-(S-propyldihydrolipoyl)lysine. 2-(alpha-Hydroxypropyl)thiamine diphosphate + Enzyme N6-(lipoyl)lysine <=> Enzyme N6-(S-propyldihydrolipoyl)lysine + Thiamin diphosphate (R10997, EC 1.2.4.4). Catalysed by 2-oxoisovalerate dehydrogenase E1 component subunit alpha: FXN63_24145; 2-oxoisovalerate dehydrogenase E1 component subunit beta: FXN63_24150.
* (S)-3-Methyl-2-oxopentanoic acid <=> [Dihydrolipoyllysine-residue (2-methylpropanoyl)transferase] S-(2-methylbutanoyl)dihydrolipoyllysine. (S)-3-Methyl-2-oxopentanoic acid + Enzyme N6-(lipoyl)lysine <=> [Dihydrolipoyllysine-residue (2-methylpropanoyl)transferase] S-(2-methylbutanoyl)dihydrolipoyllysine + CO2 (R04225, EC 1.2.4.4). Catalysed by 2-oxoisovalerate dehydrogenase E1 component subunit alpha: FXN63_24145; 2-oxoisovalerate dehydrogenase E1 component subunit beta: FXN63_24150.
* (S)-2-Methylbutanoyl-CoA <=> [Dihydrolipoyllysine-residue (2-methylpropanoyl)transferase] S-(2-methylbutanoyl)dihydrolipoyllysine. (S)-2-Methylbutanoyl-CoA + Enzyme N6-(dihydrolipoyl)lysine <=> CoA + [Dihydrolipoyllysine-residue (2-methylpropanoyl)transferase] S-(2-methylbutanoyl)dihydrolipoyllysine (R03174, EC 2.3.1.168). Catalysed by 2-oxoisovalerate dehydrogenase E2 component (dihydrolipoyl transacylase): FXN63_24155.
* D-Fructose 1-phosphate <=> Glycerone phosphate. D-Fructose 1-phosphate <=> Glycerone phosphate + D-Glyceraldehyde (R02568, EC 4.1.2.13). Catalysed by fructose-bisphosphate aldolase, class I: FXN63_04860.
* D-Fructose 1-phosphate <=> D-Fructose 1,6-bisphosphate. ATP + D-Fructose 1-phosphate <=> ADP + D-Fructose 1,6-bisphosphate (R13203, EC 2.7.1.56). Catalysed by 1-phosphofructokinase: pfkB (FXN63_09635).
* D-Mannose <=> D-Mannose 6-phosphate. Protein N(pi)-phospho-L-histidine + D-Mannose <=> Protein histidine + D-Mannose 6-phosphate (R02630, EC 2.7.1.191). Catalysed by mannose PTS system EIIA component: FXN63_26190.
* D-Fructose <=> D-Fructose 1-phosphate. Protein N(pi)-phospho-L-histidine + D-Fructose <=> Protein histidine + D-Fructose 1-phosphate (R03232, EC 2.7.1.202). Catalysed by fructose PTS system EIIBC or EIIC component: FXN63_09630.
* beta-D-Glucose <=> beta-D-Glucose 6-phosphate. Polyphosphate + beta-D-Glucose <=> Polyphosphate + beta-D-Glucose 6-phosphate (R02187, EC 2.7.1.63). Catalysed by polyphosphate glucokinase: FXN63_20720.
* CTP <=> CMP. CTP + H2O <=> CMP + Diphosphate (R00515, EC 3.6.1.-). Catalysed by nucleoside triphosphate pyrophosphatase: FXN63_17285.
* CMP <=> Cytidine. CMP + H2O <=> Cytidine + Orthophosphate (R00511, EC 3.1.3.5). Catalysed by 5'/3'-nucleotidase: surE; 5'-nucleotidase / UDP-sugar diphosphatase: FXN63_23530.
* Uracil <=> Cytosine. Cytosine + H2O <=> Uracil + Ammonia (R00974, EC 3.5.4.1). Catalysed by cytosine/creatinine deaminase: FXN63_17175.
* CDP <=> CMP. ATP + CMP <=> ADP + CDP (R00512, EC 2.7.4.25). Catalysed by CMP/dCMP kinase: FXN63_06030.
* dCTP <=> dUTP. dCTP + H2O <=> dUTP + Ammonia (R02325, EC 3.5.4.13). Catalysed by dCTP deaminase: FXN63_22675.
* dUDP <=> dUMP. ATP + dUMP <=> ADP + dUDP (R02098, EC 2.7.4.9). Catalysed by dTMP kinase: FXN63_13910.
* D-Lysine <=> 6-Amino-2-oxohexanoate. D-Lysine + 2-Oxo acid <=> 6-Amino-2-oxohexanoate + D-Amino acid (R02851, EC 2.6.1.21). Catalysed by D-alanine transaminase: FXN63_24210.
* L-Serine <=> D-Serine (R00589, EC 5.1.1.10). Catalysed by amino-acid racemase: FXN63_19930.
* D-Serine <=> Pyruvate. D-Serine <=> Pyruvate + Ammonia (R00221, EC 4.3.1.18). Catalysed by D-serine dehydratase: FXN63_07690.
* L-Serine <=> Dehydroalanine. L-Serine <=> Dehydroalanine + H2O (R00590, EC 4.3.1.17). Catalysed by L-serine dehydratase: FXN63_20185.
* L-Serine <=> 5,10-Methylenetetrahydromethanopterin. L-Serine + 5,6,7,8-Tetrahydromethanopterin <=> 5,10-Methylenetetrahydromethanopterin + Glycine + H2O (R09099, EC 2.1.2.1). Catalysed by glycine hydroxymethyltransferase: FXN63_04080.
* D-Glycerate <=> 2-Hydroxy-3-oxopropanoate. D-Glycerate + NAD+ <=> 2-Hydroxy-3-oxopropanoate + NADH + H+ (R01745, EC 1.1.1.60). Catalysed by 2-hydroxy-3-oxopropionate reductase: FXN63_04600.
* D-Glycerate <=> 2-Hydroxy-3-oxopropanoate. D-Glycerate + NADP+ <=> 2-Hydroxy-3-oxopropanoate + NADPH + H+ (R01747, EC 1.1.1.60). Catalysed by 2-hydroxy-3-oxopropionate reductase: FXN63_04600.
* N-Acetyl-D-glucosamine <=> N-Acetyl-alpha-D-glucosamine 1-phosphate. N-Acetyl-D-glucosamine + ATP <=> N-Acetyl-alpha-D-glucosamine 1-phosphate + ADP (R08968, EC 2.7.1.162, 2.7.1.-). Catalysed by N-acetylmuramate 1-kinase: FXN63_21500.
* Chitobiose <=> N-Acetyl-D-glucosamine. Chitobiose + H2O <=> 2 N-Acetyl-D-glucosamine (R00022, EC 3.2.1.52). Catalysed by beta-N-acetylhexosaminidase: nagZ (FXN63_14650).
* Uroporphyrinogen I <=> Coproporphyrinogen I. Uroporphyrinogen I <=> Coproporphyrinogen I + 4 CO2 (R04972, EC 4.1.1.37). Catalysed by uroporphyrinogen decarboxylase: FXN63_26395.
* Heme <=> Heme O. Heme + H2O + trans,trans-Farnesyl diphosphate <=> Heme O + Diphosphate (R07411, EC 2.5.1.141). Catalysed by heme o synthase: FXN63_02750.
* Heme O <=> Heme A. Heme O + H2O + 2 Acceptor <=> Heme A + 2 Reduced acceptor (R07412, EC 1.17.99.9). Catalysed by heme a synthase: FXN63_02745.
* L-Proline <=> Hydroxyproline. L-Proline + 2-Oxoglutarate + Oxygen <=> Hydroxyproline + Succinate + CO2 (R01252, EC 1.14.11.2). Catalysed by prolyl 4-hydroxylase: FXN63_14790.
* Hydroxyproline <=> L-1-Pyrroline-3-hydroxy-5-carboxylate. Hydroxyproline + NAD+ <=> L-1-Pyrroline-3-hydroxy-5-carboxylate + NADH + H+ (R03291, EC 1.5.1.2). Catalysed by pyrroline-5-carboxylate reductase: FXN63_05770.
* Hydroxyproline <=> L-1-Pyrroline-3-hydroxy-5-carboxylate. Hydroxyproline + NADP+ <=> L-1-Pyrroline-3-hydroxy-5-carboxylate + NADPH + H+ (R03293, EC 1.5.1.2). Catalysed by pyrroline-5-carboxylate reductase: FXN63_05770.
* alpha-D-Ribose 1-phosphate <=> D-Ribose 5-phosphate (R01057, EC 5.4.2.2). Catalysed by phosphomannomutase / phosphoglucomutase: FXN63_23205.
* UMP <=> UTP. UTP + H2O <=> UMP + Diphosphate (R00662, EC 3.6.1.-). Catalysed by nucleoside triphosphate pyrophosphatase: FXN63_17285; UTP pyrophosphatase: FXN63_15660.
* UMP <=> Uridine. UMP + H2O <=> Uridine + Orthophosphate (R00963, EC 3.1.3.5). Catalysed by 5'/3'-nucleotidase: surE; 5'-nucleotidase / UDP-sugar diphosphatase: FXN63_23530.
* UMP <=> Uracil. UMP + Diphosphate <=> Uracil + 5-Phospho-alpha-D-ribose 1-diphosphate (R00966, EC 2.4.2.9). Catalysed by uracil phosphoribosyltransferase: FXN63_17180; pyrimidine operon attenuation protein / uracil phosphoribosyltransferase: pyrR (FXN63_23260).
* Thiamin diphosphate <=> Thiamin monophosphate. Thiamin diphosphate + H2O <=> Thiamin monophosphate + Orthophosphate (R00615, EC 3.6.1.-). Catalysed by ribosome biogenesis GTPase / thiamine phosphate phosphatase: rsgA.
* Thiamin diphosphate <=> Thiamin triphosphate. Thiamin diphosphate + ADP <=> Thiamin triphosphate + AMP (R11319, EC 2.7.4.3). Catalysed by adenylate kinase: FXN63_16760.
* Inositol 1-phosphate <=> myo-Inositol. Inositol 1-phosphate + H2O <=> myo-Inositol + Orthophosphate (R01185, EC 3.1.3.25). Catalysed by myo-inositol-1(or 4)-monophosphatase: FXN63_07040, FXN63_23395.
* Triacylated phosphatidyl-myo-inositol dimannoside <=> Triacylated phosphatidyl-myo-inositol trimannoside. GDP-D-mannose + Triacylated phosphatidyl-myo-inositol dimannoside <=> GDP + Triacylated phosphatidyl-myo-inositol trimannoside (R11994, EC 2.4.1.-). Catalysed by alpha-1,6-mannosyltransferase: FXN63_05365.
* Menaquinone <=> Menaquinol. Menaquinone + H+ + NADH <=> Menaquinol + NAD+ (R02964, EC 1.6.5.2). Catalysed by NAD(P)H dehydrogenase (quinone): FXN63_14530; NAD(P)H dehydrogenase (quinone): wrbA (FXN63_14945); NAD(P)H dehydrogenase (quinone): FXN63_12990.
* 2-Polyprenyl-6-methoxyphenol <=> 2-Polyprenyl-6-methoxy-1,4-benzoquinone. 2-Polyprenyl-6-methoxyphenol + Oxygen <=> 2-Polyprenyl-6-methoxy-1,4-benzoquinone + H2O (R08773, EC 1.14.13.-). Catalysed by 2-octaprenyl-6-methoxyphenol hydroxylase: FXN63_21520.
* 2-Polyprenyl-6-methoxy-1,4-benzoquinone <=> 2-Polyprenyl-3-methyl-6-methoxy-1,4-benzoquinone. 2-Polyprenyl-6-methoxy-1,4-benzoquinone + S-Adenosyl-L-methionine <=> 2-Polyprenyl-3-methyl-6-methoxy-1,4-benzoquinone + S-Adenosyl-L-homocysteine (R08774). Catalysed by demethylmenaquinone methyltransferase / 2-methoxy-6-polyprenyl-1,4-benzoquinol methylase: ubiE.
* 2-Polyprenyl-3-methyl-6-methoxy-1,4-benzoquinone <=> 2-Polyprenyl-3-methyl-5-hydroxy-6-methoxy-1,4-benzoquinone. 2-Polyprenyl-3-methyl-6-methoxy-1,4-benzoquinone + Reduced acceptor + Oxygen <=> 2-Polyprenyl-3-methyl-5-hydroxy-6-methoxy-1,4-benzoquinone + Acceptor + H2O (R08775, EC 1.14.13.-). Catalysed by 3-demethoxyubiquinol 3-hydroxylase: coq7.
* Links Ubiquinol and Ubiquinone. 2 Ubiquinol + Oxygen + 4 H+ <=> 2 Ubiquinone + 2 H2O + 4 H+ (R11325, EC 7.1.1.7). Catalysed by cytochrome bd ubiquinol oxidase subunit I: FXN63_26050; cytochrome bd ubiquinol oxidase subunit II: cydB (FXN63_26055).
* Links Ubiquinol and Ubiquinone. 2 Ubiquinol + Oxygen + 8 H+ <=> 2 Ubiquinone + 2 H2O + 8 H+ (R11335, EC 7.1.1.3). Catalysed by cytochrome o ubiquinol oxidase subunit II: cyoA (FXN63_11465), cyoA (FXN63_12295); cytochrome o ubiquinol oxidase subunit I: cyoB (FXN63_11460), cyoB (FXN63_12290).
* meso-2,6-Diaminoheptanedioate <=> UDP-N-acetylmuramoyl-L-alanyl-gamma-D-glutamyl-meso-2,6-diaminopimelate. ATP + UDP-N-acetylmuramoyl-L-alanyl-D-glutamate + meso-2,6-Diaminoheptanedioate <=> ADP + Orthophosphate + UDP-N-acetylmuramoyl-L-alanyl-gamma-D-glutamyl-meso-2,6-diaminopimelate (R02788, EC 6.3.2.13). Catalysed by MurE/MurF fusion protein: murF (FXN63_03640).
* UDP-N-acetylmuramoyl-L-alanyl-gamma-D-glutamyl-meso-2,6-diaminopimelate <=> UDP-N-acetylmuramoyl-L-alanyl-D-glutamyl-6-carboxy-L-lysyl-D-alanyl-D-alanine. ATP + UDP-N-acetylmuramoyl-L-alanyl-gamma-D-glutamyl-meso-2,6-diaminopimelate + D-Alanyl-D-alanine <=> ADP + Orthophosphate + UDP-N-acetylmuramoyl-L-alanyl-D-glutamyl-6-carboxy-L-lysyl-D-alanyl-D-alanine (R04617, EC 6.3.2.10). Catalysed by MurE/MurF fusion protein: murF.
* UDP-N-acetylmuramoyl-L-alanyl-D-glutamyl-6-carboxy-L-lysyl-D-alanyl-D-alanine <=> Undecaprenyl-diphospho-N-acetylmuramoyl-L-alanyl-D-glutamyl-meso-2,6-diaminopimeloyl-D-alanyl-D-alanine. UDP-N-acetylmuramoyl-L-alanyl-D-glutamyl-6-carboxy-L-lysyl-D-alanyl-D-alanine + di-trans,poly-cis-Undecaprenyl phosphate <=> UMP + Undecaprenyl-diphospho-N-acetylmuramoyl-L-alanyl-D-glutamyl-meso-2,6-diaminopimeloyl-D-alanyl-D-alanine (R05630, EC 2.7.8.13). Catalysed by phospho-N-acetylmuramoyl-pentapeptide-transferase: FXN63_03645.
* UDP-glucose <=> Cellulose. UDP-glucose + Cellulose <=> UDP + Cellulose (R02889, EC 2.4.1.12). Catalysed by cellulose synthase (UDP-forming): bcsA (FXN63_15135), bcsA (FXN63_17315).
* Cellobiose <=> D-Glucose. Cellobiose + H2O <=> 2 D-Glucose (R00306, EC 3.2.1.21). Catalysed by beta-glucosidase: bglX.
* Cellulose <=> Cellodextrin. Cellulose + H2O <=> Cellulose + Cellodextrin (R11307, EC 3.2.1.4). Catalysed by endoglucanase: FXN63_13370.
* Cellodextrin <=> Cellobiose. Cellodextrin + (n-2) H2O <=> (n-2) D-Glucose + Cellobiose (R02887, EC 3.2.1.21). Catalysed by beta-glucosidase: bglX.
* Cellodextrin <=> Cellobiose (R11308, EC 3.2.1.4). Catalysed by endoglucanase: FXN63_13370.
* beta-D-Glucoside <=> D-Glucose. beta-D-Glucoside + H2O <=> D-Glucose + ROH (R03527, EC 3.2.1.21). Catalysed by beta-glucosidase: bglX.
* D-Glucuronolactone <=> D-Glucarate. D-Glucuronolactone + NAD+ + 2 H2O <=> D-Glucarate + NADH + H+ (R02957, EC 1.2.1.3). Catalysed by aldehyde dehydrogenase (NAD+): FXN63_00340, FXN63_06810, FXN63_12650, FXN63_22030.
* D-Glucarate <=> 5-Dehydro-4-deoxy-D-glucarate. D-Glucarate <=> 5-Dehydro-4-deoxy-D-glucarate + H2O (R02752, EC 4.2.1.40). Catalysed by glucarate dehydratase: gudD (FXN63_17205).
* 5-Dehydro-4-deoxy-D-glucarate <=> 2,5-Dioxopentanoate. 5-Dehydro-4-deoxy-D-glucarate <=> 2,5-Dioxopentanoate + H2O + CO2 (R02279, EC 4.2.1.41). Catalysed by 5-dehydro-4-deoxyglucarate dehydratase: kdgD (FXN63_06055).
* 5-Dehydro-4-deoxy-D-glucarate <=> 2-Hydroxy-3-oxopropanoate. 5-Dehydro-4-deoxy-D-glucarate <=> Pyruvate + 2-Hydroxy-3-oxopropanoate (R02754, EC 4.1.2.20). Catalysed by 2-dehydro-3-deoxyglucarate aldolase: FXN63_23820.
* D-Glucarate <=> 2-Dehydro-3-deoxy-D-glucarate. D-Glucarate <=> 2-Dehydro-3-deoxy-D-glucarate + H2O (R08056, EC 4.2.1.40). Catalysed by glucarate dehydratase: gudD.
* Indole-3-acetaldehyde <=> Indole-3-acetate. Indole-3-acetaldehyde + NAD+ + H2O <=> Indole-3-acetate + NADH + H+ (R02678, EC 1.2.1.3). Catalysed by aldehyde dehydrogenase (NAD+): FXN63_00340, FXN63_06810, FXN63_12650, FXN63_22030.
* (Indol-3-yl)acetamide <=> Indole-3-acetate. (Indol-3-yl)acetamide + H2O <=> Indole-3-acetate + Ammonia (R03096, EC 3.5.1.4). Catalysed by amidase: FXN63_00380, FXN63_03065, FXN63_09575, FXN63_12185, FXN63_12780, FXN63_18855, FXN63_19545, FXN63_20050, FXN63_24690.
* 3-Indoleacetonitrile <=> Indole-3-acetate. 3-Indoleacetonitrile + 2 H2O <=> Indole-3-acetate + Ammonia (R03093, EC 3.5.5.1). Catalysed by nitrilase: FXN63_05010, FXN63_25690.
* 4-Hydroxybenzoyl-CoA <=> 4-Hydroxybenzoate. 4-Hydroxybenzoyl-CoA + H2O <=> 4-Hydroxybenzoate + CoA (R01301, EC 3.1.2.23). Catalysed by 4-hydroxybenzoyl-CoA thioesterase: FXN63_07920.
* 3-Oxoadipyl-CoA <=> 3-Oxoadipate. Succinyl-CoA + 3-Oxoadipate <=> Succinate + 3-Oxoadipyl-CoA (R02990, EC 2.8.3.6). Catalysed by 3-oxoadipate CoA-transferase, alpha subunit: FXN63_19455; 3-oxoadipate CoA-transferase, beta subunit: FXN63_19450.
* L-Formylkynurenine <=> Formylanthranilate. L-Formylkynurenine + H2O <=> Formylanthranilate + L-Alanine (R03936, EC 3.7.1.3). Catalysed by kynureninase: kynU.
* Formylanthranilate <=> Anthranilate. Formylanthranilate + H2O <=> Formate + Anthranilate (R00988, EC 3.5.1.9). Catalysed by arylformamidase: FXN63_05895, FXN63_07915; arylformamidase: kynB.
* Anthranilate <=> L-Kynurenine. L-Kynurenine + H2O <=> Anthranilate + L-Alanine (R00987, EC 3.7.1.3). Catalysed by kynureninase: kynU.
* 3-Hydroxyanthranilate <=> Cinnavalininate. 2 3-Hydroxyanthranilate + 4 Oxygen <=> Cinnavalininate + 2 Superoxide + 2 Hydrogen peroxide + 2 H+ (R02670, EC 1.11.1.6). Catalysed by catalase: FXN63_15355, FXN63_23875.
* Nicotinate D-ribonucleotide <=> Nicotinate. Nicotinate D-ribonucleotide + Diphosphate + ADP + Orthophosphate <=> Nicotinate + 5-Phospho-alpha-D-ribose 1-diphosphate + ATP + H2O + H+ (R01724, EC 6.3.4.21). Catalysed by nicotinate phosphoribosyltransferase: pncB (FXN63_15595).
* Nicotinate D-ribonucleotide <=> Nicotinate D-ribonucleoside. Nicotinate D-ribonucleotide + H2O <=> Nicotinate D-ribonucleoside + Orthophosphate (R03346, EC 3.1.3.5). Catalysed by 5'/3'-nucleotidase: surE; 5'-nucleotidase / UDP-sugar diphosphatase: FXN63_23530.
* NAD+ <=> NADP+. ATP + NAD+ <=> ADP + NADP+ (R00104, EC 2.7.1.23). Catalysed by NAD+ kinase: FXN63_16160.
* dGDP <=> dGTP. dGTP + Pyruvate <=> dGDP + Phosphoenolpyruvate (R01858, EC 2.7.1.40). Catalysed by pyruvate kinase: pyk.
* dGDP <=> dGMP. ATP + dGMP <=> ADP + dGDP (R02090, EC 2.7.4.8). Catalysed by guanylate kinase: FXN63_07835.
* dCDP <=> dCMP. ATP + dCMP <=> ADP + dCDP (R01665, EC 2.7.4.25). Catalysed by CMP/dCMP kinase: FXN63_06030.
* Links Enzyme N6-(lipoyl)lysine + 4-Methyl-2-oxopentanoate and [Dihydrolipoyllysine-residue (2-methylpropanoyl)transferase] S-(3-methylbutanoyl)dihydrolipoyllysine. 4-Methyl-2-oxopentanoate + Enzyme N6-(lipoyl)lysine <=> [Dihydrolipoyllysine-residue (2-methylpropanoyl)transferase] S-(3-methylbutanoyl)dihydrolipoyllysine + CO2 (R01702, EC 1.2.4.4). Catalysed by 2-oxoisovalerate dehydrogenase E1 component subunit alpha: FXN63_24145; 2-oxoisovalerate dehydrogenase E1 component subunit beta: FXN63_24150.
* L-Alanine <=> L-Aspartate. L-Aspartate <=> L-Alanine + CO2 (R00397, EC 4.1.1.12). Catalysed by aspartate 4-decarboxylase: FXN63_11900.
* L-Alanine <=> D-Alanine (R00401, EC 5.1.1.1). Catalysed by alanine racemase: alr (FXN63_09610).
* Formate <=> CO2. Formate + NAD+ <=> H+ + CO2 + NADH (R00519, EC 1.17.1.9). Catalysed by formate dehydrogenase major subunit: FXN63_08420; formate dehydrogenase iron-sulfur subunit: FXN63_08415; formate dehydrogenase subunit delta: FXN63_08430; formate dehydrogenase subunit gamma: FXN63_08410.
* 4-Guanidinobutanamide <=> 4-Guanidinobutanoate. 4-Guanidinobutanamide + H2O <=> 4-Guanidinobutanoate + Ammonia (R03180, EC 3.5.1.4). Catalysed by amidase: FXN63_00380, FXN63_03065, FXN63_09575, FXN63_12185, FXN63_12780, FXN63_18855, FXN63_19545, FXN63_20050, FXN63_24690.
* L-Arginine <=> D-Arginine (R00567, EC 5.1.1.10). Catalysed by amino-acid racemase: FXN63_19930.
* D-Arginine <=> 5-Guanidino-2-oxopentanoate. D-Arginine + 2-Oxo acid <=> 5-Guanidino-2-oxopentanoate + D-Amino acid (R02924, EC 2.6.1.21). Catalysed by D-alanine transaminase: FXN63_24210.
* L-Arginine <=> 5-Guanidino-2-oxopentanoate. L-Arginine + Pyruvate <=> 5-Guanidino-2-oxopentanoate + L-Alanine (R08197, EC 2.6.1.84). Catalysed by arginine:pyruvate transaminase: FXN63_02030.
* L-Arginine <=> Octopine. Octopine + H2O + Acceptor <=> L-Arginine + Pyruvate + Reduced acceptor (R12707). Catalysed by octopine oxidase subunit A: FXN63_10405, FXN63_16005, FXN63_17470; octopine oxidase subunit B: FXN63_10395, FXN63_15995, FXN63_17460.
* Indole <=> L-Tryptophan. L-Serine + Indole <=> L-Tryptophan + H2O (R00674, EC 4.2.1.20). Catalysed by tryptophan synthase alpha chain: FXN63_14810; tryptophan synthase beta chain: trpB.
* 3-Dehydroshikimate <=> Shikimate. Shikimate + PQQ <=> 3-Dehydroshikimate + PQQH2 (R02415, EC 1.1.5.8). Catalysed by quinate dehydrogenase (quinone): FXN63_04375.
* Pyridoxal phosphate <=> Pyridoxamine phosphate. Pyridoxamine phosphate + H2O + Oxygen <=> Pyridoxal phosphate + Ammonia + Hydrogen peroxide (R00277, EC 1.4.3.5). Catalysed by pyridoxamine 5'-phosphate oxidase: pdxH.
* Pyridoxamine phosphate <=> Pyridoxamine. ATP + Pyridoxamine <=> ADP + Pyridoxamine phosphate (R02493, EC 2.7.1.35). Catalysed by pyridoxine kinase: pdxY.
* D-Gluconic acid <=> D-Glucono-1,5-lactone. D-Glucono-1,5-lactone + H2O <=> D-Gluconic acid (R01519, EC 3.1.1.17). Catalysed by gluconolactonase: FXN63_00610, FXN63_11620.
* D-Glucono-1,5-lactone <=> D-Glucose. D-Glucose + Quinone <=> D-Glucono-1,5-lactone + Hydroquinone (R00305, EC 1.1.5.9). Catalysed by glucose dehydrogenase: FXN63_21930.
* D-Glucono-1,5-lactone <=> beta-D-Glucose. beta-D-Glucose + NAD+ <=> D-Glucono-1,5-lactone + NADH + H+ (R01520, EC 1.1.1.47). Catalysed by glucose 1-dehydrogenase: FXN63_05965.
* D-Glucono-1,5-lactone <=> beta-D-Glucose. beta-D-Glucose + NADP+ <=> D-Glucono-1,5-lactone + NADPH + H+ (R01521, EC 1.1.1.47). Catalysed by glucose 1-dehydrogenase: FXN63_05965.
* D-Glucono-1,5-lactone <=> D-Glucose. D-Glucose + Ubiquinone <=> D-Glucono-1,5-lactone + Ubiquinol (R06620, EC 1.1.5.2). Catalysed by quinoprotein glucose dehydrogenase: FXN63_14505, FXN63_19650.
* D-Gluconic acid <=> 6-Phospho-D-gluconate. ATP + D-Gluconic acid <=> ADP + 6-Phospho-D-gluconate (R01737, EC 2.7.1.12). Catalysed by gluconokinase: FXN63_09290.
* dTTP <=> dTMP. dTTP + H2O <=> dTMP + Diphosphate (R11323, EC 3.6.1.-). Catalysed by nucleoside triphosphate pyrophosphatase: FXN63_17285.
* Thymidine <=> dTMP. dTMP + H2O <=> Thymidine + Orthophosphate (R01569, EC 3.1.3.5). Catalysed by 5'/3'-nucleotidase: surE; 5'-nucleotidase / UDP-sugar diphosphatase: FXN63_23530.
* 3-Hydroxypimeloyl-CoA <=> 3-Oxopimeloyl-CoA. 3-Hydroxypimeloyl-CoA + NAD+ <=> 3-Oxopimeloyl-CoA + NADH + H+ (R05305, EC 1.1.1.35). Catalysed by 3-hydroxyacyl-CoA dehydrogenase: FXN63_23480.
* 3-Oxopimeloyl-CoA <=> Glutaryl-CoA. 3-Oxopimeloyl-CoA + CoA <=> Glutaryl-CoA + Acetyl-CoA (R05586, EC 2.3.1.16). Catalysed by acetyl-CoA acyltransferase: FXN63_23475.
* Biotin <=> Biotinyl-5'-AMP. ATP + Biotin <=> Diphosphate + Biotinyl-5'-AMP (R01074, EC 6.3.4.15). Catalysed by BirA family transcriptional regulator, biotin operon repressor / biotin---[acetyl-CoA-carboxylase] ligase: FXN63_24250.
* Biotinyl-5'-AMP <=> Holo-[carboxylase]. Biotinyl-5'-AMP + Apo-[carboxylase] <=> AMP + Holo-[carboxylase] (R05145, EC 6.3.4.15). Catalysed by BirA family transcriptional regulator, biotin operon repressor / biotin---[acetyl-CoA-carboxylase] ligase: FXN63_24250.
* (S)-Allantoin <=> (R)(-)-Allantoin (R03925, EC 5.1.99.3). Catalysed by allantoin racemase: FXN63_03055.
* Allantoate <=> (S)-Ureidoglycine. Allantoate + H2O <=> (S)-Ureidoglycine + Ammonia + CO2 (R02423, EC 3.5.3.9). Catalysed by allantoate deiminase: FXN63_21780.
* Urea <=> Urea-1-carboxylate. ATP + Urea + HCO3- <=> ADP + Orthophosphate + Urea-1-carboxylate (R00774, EC 6.3.4.6). Catalysed by urea/guanidine carboxylase: uca (FXN63_05865).
* Urea-1-carboxylate <=> CO2. Urea-1-carboxylate + H2O <=> 2 CO2 + 2 Ammonia (R00005, EC 3.5.1.54). Catalysed by allophanate hydrolase: atzF (FXN63_05835).
* HCO3- <=> CO2. HCO3- + H+ <=> CO2 + H2O (R10092, EC 4.2.1.1). Catalysed by carbonic anhydrase: FXN63_02385.
* alpha-Maltose 1-phosphate <=> Amylose. alpha-Maltose 1-phosphate + Amylose(n) <=> Orthophosphate + Amylose(n+2) (R09994, EC 2.4.99.16). Catalysed by starch synthase (maltosyl-transferring): FXN63_20775.
* Starch <=> Dextrin. Starch <=> Dextrin + Maltose (R02112, EC 3.2.1.1). Catalysed by maltose alpha-D-glucosyltransferase / alpha-amylase: treS (FXN63_20770).
* Maltodextrin <=> Maltose. Maltodextrin + H2O <=> Maltose (R11262, EC 3.2.1.1). Catalysed by maltose alpha-D-glucosyltransferase / alpha-amylase: treS.
* Maltose <=> alpha,alpha-Trehalose (R01557, EC 5.4.99.16). Catalysed by maltose alpha-D-glucosyltransferase / alpha-amylase: treS.
* Maltose <=> D-Glucose. Amylose + n D-Glucose <=> n Maltose (R05196, EC 2.4.1.25). Catalysed by 4-alpha-glucanotransferase: malQ.
* Tetrahydrobiopterin <=> 4a-Hydroxytetrahydrobiopterin. L-Phenylalanine + Tetrahydrobiopterin + Oxygen <=> L-Tyrosine + 4a-Hydroxytetrahydrobiopterin (R07211, EC 1.14.16.1). Catalysed by phenylalanine-4-hydroxylase: FXN63_15025.
* 4a-Hydroxytetrahydrobiopterin <=> Dihydrobiopterin. 4a-Hydroxytetrahydrobiopterin <=> Dihydrobiopterin + H2O (R04734, EC 4.2.1.96). Catalysed by 4a-hydroxytetrahydrobiopterin dehydratase: FXN63_06295.
* Tetrahydrobiopterin <=> 7,8-Dihydrobiopterin. Tetrahydrobiopterin + NADP+ <=> 7,8-Dihydrobiopterin + NADPH + H+ (R11765, EC 1.5.1.3). Catalysed by dihydrofolate reductase: FXN63_22620.
* L-Ornithine <=> L-Proline. L-Ornithine <=> L-Proline + Ammonia (R00671, EC 4.3.1.12). Catalysed by ornithine cyclodeaminase: FXN63_07375.
* O-Acetyl-L-serine <=> S-Sulfo-L-cysteine. O-Acetyl-L-serine + Thiosulfate <=> S-Sulfo-L-cysteine + Acetate (R03132, EC 2.5.1.144). Catalysed by S-sulfo-L-cysteine synthase (O-acetyl-L-serine-dependent): cysM (FXN63_06095).
* Naringenin <=> Naringenin 7-O-beta-D-glucoside. Naringenin 7-O-beta-D-glucoside + H2O <=> Naringenin + beta-D-Glucose (R13081, EC 3.2.1.21). Catalysed by beta-glucosidase: bglX.
* (2R)-3-Sulfolactate <=> Pyruvate. (2R)-3-Sulfolactate <=> Pyruvate + HSO3- (R07633, EC 4.4.1.24). Catalysed by (2R)-sulfolactate sulfo-lyase subunit beta: FXN63_16930.
* (S)-4-Hydroxymandelonitrile <=> Dhurrin. Dhurrin + H2O <=> (S)-4-Hydroxymandelonitrile + beta-D-Glucose (R10035, EC 3.2.1.21). Catalysed by beta-glucosidase: bglX.
* Reduced FMN <=> FMN. Reduced FMN + NADP+ <=> FMN + NADPH + H+ (R05706, EC 1.5.1.38). Catalysed by FMN reductase: ssuE.
* Reduced FMN <=> Prenylated FMNH2. Dimethylallyl phosphate + Reduced FMN <=> Prenylated FMNH2 + Orthophosphate (R11225, EC 2.5.1.129). Catalysed by flavin prenyltransferase: FXN63_03095.
* S-(Hydroxymethyl)glutathione <=> S-Formylglutathione. S-(Hydroxymethyl)glutathione + NAD+ <=> S-Formylglutathione + NADH + H+ (R06983, EC 1.1.1.284). Catalysed by S-(hydroxymethyl)glutathione dehydrogenase / alcohol dehydrogenase: FXN63_23700.
* S-Formylglutathione <=> Formate. S-Formylglutathione + H2O <=> Formate + Glutathione (R00527, EC 3.1.2.12). Catalysed by S-formylglutathione hydrolase: fghA (FXN63_04725).
* D-Galacturonate <=> D-Galactaro-1,5-lactone. D-Galacturonate + NAD+ <=> D-Galactaro-1,5-lactone + NADH + H+ (R10841, EC 1.1.1.203). Catalysed by uronate dehydrogenase: FXN63_19290.
* Molybdoenzyme molybdenum cofactor <=> Guanylyl molybdenum cofactor. Molybdoenzyme molybdenum cofactor + GTP <=> Guanylyl molybdenum cofactor + Diphosphate (R11581, EC 2.7.7.77). Catalysed by molybdenum cofactor guanylyltransferase: mobA (FXN63_14800).
* Molybdoenzyme molybdenum cofactor <=> Cytidylyl molybdenum cofactor. Molybdoenzyme molybdenum cofactor + CTP <=> Cytidylyl molybdenum cofactor + Diphosphate (R11582, EC 2.7.7.76). Catalysed by molybdenum cofactor cytidylyltransferase: FXN63_07970.
* 5-Oxoproline <=> L-Glutamate. ATP + 5-Oxoproline + 2 H2O <=> ADP + Orthophosphate + L-Glutamate (R00251, EC 3.5.2.9). Catalysed by 5-oxoprolinase (ATP-hydrolysing): FXN63_22845, FXN63_25725; 5-oxoprolinase (ATP-hydrolysing) subunit A: FXN63_08220.
* Propanoate <=> Propanoyl-CoA. ATP + Propanoate + CoA <=> AMP + Diphosphate + Propanoyl-CoA (R00925, EC 6.2.1.1, 6.2.1.17). Catalysed by acetyl-CoA synthetase: FXN63_01155, FXN63_07805, acs; propionyl-CoA synthetase: FXN63_19025.
* Propanoate <=> Propanoyl phosphate. ATP + Propanoate <=> ADP + Propanoyl phosphate (R01353, EC 2.7.2.1). Catalysed by acetate kinase: FXN63_07860.
* myo-Inositol 4-phosphate <=> myo-Inositol. myo-Inositol 4-phosphate + H2O <=> myo-Inositol + Orthophosphate (R01186, EC 3.1.3.25). Catalysed by myo-inositol-1(or 4)-monophosphatase: FXN63_07040, FXN63_23395.
* 4-Aminobutyraldehyde <=> 4-Aminobutanoate. 4-Aminobutyraldehyde + NADP+ + H2O <=> 4-Aminobutanoate + NADPH + H+ (R01986, EC 1.2.1.3). Catalysed by aldehyde dehydrogenase (NAD+): FXN63_00340, FXN63_06810, FXN63_12650, FXN63_22030.
* 4-Aminobutyraldehyde <=> 4-Aminobutanoate. 4-Aminobutyraldehyde + NAD+ + H2O <=> 4-Aminobutanoate + NADH + H+ (R02549, EC 1.2.1.3). Catalysed by aldehyde dehydrogenase (NAD+): FXN63_00340, FXN63_06810, FXN63_12650, FXN63_22030.
* 5-Hydroxy-N-formylkynurenine <=> 5-Hydroxykynurenine. 5-Hydroxy-N-formylkynurenine + H2O <=> 5-Hydroxykynurenine + Formate (R04911, EC 3.5.1.9). Catalysed by arylformamidase: FXN63_05895, FXN63_07915; arylformamidase: kynB.
* 3,4-Dihydroxymandelaldehyde <=> 3,4-Dihydroxyphenylethyleneglycol. 3,4-Dihydroxyphenylethyleneglycol + NAD+ <=> 3,4-Dihydroxymandelaldehyde + NADH + H+ (R04880, EC 1.1.1.1). Catalysed by S-(hydroxymethyl)glutathione dehydrogenase / alcohol dehydrogenase: FXN63_23700; alcohol dehydrogenase, propanol-preferring: adhP.
* Creatinine <=> Creatine. Creatinine + H2O <=> Creatine (R01884, EC 3.5.2.10). Catalysed by creatinine amidohydrolase: FXN63_05240.
* Creatinine <=> N-Methylhydantoin. Creatinine + H2O <=> N-Methylhydantoin + Ammonia (R02922, EC 3.5.4.21). Catalysed by cytosine/creatinine deaminase: FXN63_17175.
* N-Methylhydantoin <=> N-Carbamoylsarcosine. ATP + N-Methylhydantoin + 2 H2O <=> ADP + Orthophosphate + N-Carbamoylsarcosine (R03187, EC 3.5.2.14). Catalysed by N-methylhydantoinase A: FXN63_08875, FXN63_21995; N-methylhydantoinase B: FXN63_08870, FXN63_21990.
* L-Glutamate 5-semialdehyde <=> L-Glutamate. L-Glutamate 5-semialdehyde + NAD+ + H2O <=> L-Glutamate + NADH + H+ (R00245, EC 1.2.1.88). Catalysed by 1-pyrroline-5-carboxylate dehydrogenase: pruA; RHH-type transcriptional regulator, proline utilization regulon repressor / proline dehydrogenase / delta 1-pyrroline-5-carboxylate dehydrogenase: putA.
* Parapyruvate <=> Pyruvate. Parapyruvate <=> 2 Pyruvate (R00008, EC 4.1.3.17). Catalysed by 4-hydroxy-4-methyl-2-oxoglutarate aldolase: FXN63_00635.
* sn-Glycerol 3-phosphate <=> Glycerone phosphate. sn-Glycerol 3-phosphate + NAD+ <=> Glycerone phosphate + NADH + H+ (R00842, EC 1.1.1.94). Catalysed by glycerol-3-phosphate dehydrogenase (NAD(P)+): FXN63_02680.
* sn-Glycerol 3-phosphate <=> Glycerone phosphate. sn-Glycerol 3-phosphate + NADP+ <=> Glycerone phosphate + NADPH + H+ (R00844, EC 1.1.1.94). Catalysed by glycerol-3-phosphate dehydrogenase (NAD(P)+): FXN63_02680.
* sn-Glycerol 3-phosphate <=> Glycerol. ATP + Glycerol <=> ADP + sn-Glycerol 3-phosphate (R00847, EC 2.7.1.30). Catalysed by glycerol kinase: glpK (FXN63_02245).
